bin39.mdl (vicru93/Community-scale-metabolic-modelling-in-AD): Alternate Carbon Metabolism
Organism: an organism or community that the file does not name
8 reactions and 10 genes.
The model file names no subsystems; reactions are grouped by the subsystem or pathway that their identifiers have in BiGG, VMH, KEGG or MetaCyc, so a group may be only a fragment of its pathway.

reaction | equation | compartment | EC | gene rule | PMID
rxn00547_c0: ATP:D-fructose 6-phosphotransferase | ATP + D-Fructose => ADP + H+ + D-fructose-6-phosphate | cytosol | 2.7.1.1, 2.7.1.4 | bin39.fa_assembly.RAST.CDS.2349 and bin39.fa_assembly.RAST.CDS.2349_mRNA | -
rxn09355_c0: UDP-D-glucuronate pyrophosphohydrolase (periplasm) | D-Glucuronate 1-phosphate + H+ + UMP => H2O + UDPglucuronate | cytosol | 3.6.1.45 | - | -
rxn08657_c0: Glycolate oxidase | Glycolate + 2-Demethylmenaquinone 8 => Glyoxalate + 2-Demethylmenaquinol 8 | cytosol | - | - | -
rxn08941_c0: Maltodextrin phosphorylase (maltopentaose) | Phosphate + Maltopentaose <=> Glucose-1-phosphate + Maltotetraose | cytosol | - | bin39.fa_assembly.RAST.CDS.1367 and bin39.fa_assembly.RAST.CDS.1378 and bin39.fa_assembly.RAST.CDS.1378_mRNA and bin39.fa_assembly.RAST.CDS.1367_mRNA | -
rxn08942_c0: Maltodextrin phosphorylase (maltohexaose) | Phosphate + Maltohexaose <=> Glucose-1-phosphate + Maltopentaose | cytosol | - | bin39.fa_assembly.RAST.CDS.1367 and bin39.fa_assembly.RAST.CDS.1378 and bin39.fa_assembly.RAST.CDS.1378_mRNA and bin39.fa_assembly.RAST.CDS.1367_mRNA | -
rxn08933_c0: Maltodextrin glucosidase (maltotetraose) | H2O + Maltotetraose <=> D-Glucose + Amylotriose | cytosol | - | bin39.fa_assembly.RAST.CDS.1577 and bin39.fa_assembly.RAST.CDS.1577_mRNA | -
rxn08936_c0: Maltodextrin glucosidase (maltoheptaose) | H2O + Maltoheptaose <=> D-Glucose + Maltohexaose | cytosol | - | bin39.fa_assembly.RAST.CDS.1577 and bin39.fa_assembly.RAST.CDS.1577_mRNA | -
rxn08129_c0: Amylomaltase (maltohexaose) | Maltose + Maltohexaose <=> D-Glucose + Maltoheptaose | cytosol | 2.4.1.25 | bin39.fa_assembly.RAST.CDS.1368 and bin39.fa_assembly.RAST.CDS.1368_mRNA | -